One subsystem of AGORA2 Escherichia coli MP021017 11, a genome-scale metabolic model of Escherichia coli MP021017 11, version 2.01: 4 reactions and 2 genes.

1. Coniferyl aldehyde:NADP oxidoreductase
   Coniferaldehyde + H2O + NADP+ <=> Ferulate + 2 H+ + NADPH  (cytosol)
   Genes: ECMP02101711_RS16730 or WP_001409174.1

2. Coniferyl aldehyde:NAD oxidoreductase
   Coniferaldehyde + H2O + NAD+ <=> Ferulate + 2 H+ + NADH  (cytosol)
   Genes: WP_001409174.1 or ECMP02101711_RS16730

3. sinapoyl aldehyde:NADP oxidoreductase
   H2O + NADP+ + Sinapaldehyde <=> 2 H+ + NADPH + Sinapate  (cytosol)
   Genes: WP_001409174.1 or ECMP02101711_RS16730

4. sinapoyl aldehyde:NAD oxidoreductase
   H2O + NAD+ + Sinapaldehyde <=> 2 H+ + NADH + Sinapate  (cytosol)
   Genes: WP_001409174.1 or ECMP02101711_RS16730

Subsystem: Phenylpropanoid biosynthesis